Teichoic acid biosynthesis - Serratia plymuthica S13
KEGG pathway sry00552
Organism: Serratia plymuthica S13 (Prokaryotes > Bacteria > Enterobacteria > Serratia)
Projected from a reference pathway through KEGG orthologs, so not all of it need apply to this organism.
Class: Metabolism > Glycan biosynthesis and metabolism

## Reactions
  di-trans,poly-cis-Undecaprenyl diphosphate => di-trans,poly-cis-Undecaprenyl phosphate. di-trans,poly-cis-Undecaprenyl diphosphate + H2O <=> di-trans,poly-cis-Undecaprenyl phosphate + Orthophosphate (R05627, EC 3.6.1.27). Catalysed by undecaprenyl-diphosphatase: M621_22360; undecaprenyl-diphosphatase: M621_08380.
  UDP-N-acetyl-D-glucosamine + di-trans,poly-cis-Undecaprenyl phosphate => N-Acetyl-alpha-D-glucosaminyl-diphospho-ditrans,octacis-undecaprenol. UDP-N-acetyl-D-glucosamine + di-trans,poly-cis-Undecaprenyl phosphate <=> N-Acetyl-alpha-D-glucosaminyl-diphospho-ditrans,octacis-undecaprenol + UMP (R12859, EC 2.7.8.33). Catalysed by UDP-GlcNAc:undecaprenyl-phosphate/decaprenyl-phosphate GlcNAc-1-phosphate transferase: M621_00585, M621_14815.
